Gut microbiome atlas model msp_0266: genome-scale metabolic model of Fusobacterium ulcerans (metagenomic species pangenome msp_0266)
An automatically built model of a metagenomic species pangenome from the Human Gut Microbiome Atlas. It has no gene rules.

The model has 1741 reactions, 1681 metabolites and 0 genes. Metabolites by compartment: cytosol 1531, boundary 149, extracellularC 1.
The model file names no subsystems; reactions are grouped by the subsystem or pathway that their identifiers have in BiGG, VMH, KEGG or MetaCyc, so a group may be only a fragment of its pathway.

Subsystems (reactions, genes):
- Reactions with no subsystem: 505, 0
- Transport: 160, 0
- Exchange and demand reactions: 141, 0
- Purine metabolism: 63, 0
- Pyrimidine metabolism: 50, 0
- Porphyrin and chlorophyll metabolism: 46, 0
- Fatty acid biosynthesis: 37, 0
- Cysteine and methionine metabolism: 30, 0
- Glycolysis / Gluconeogenesis: 22, 0
- Glycine, serine and threonine metabolism: 22, 0
- Amino sugar and nucleotide sugar metabolism: 21, 0
- Alanine, aspartate and glutamate metabolism: 20, 0
- Starch and sucrose metabolism: 18, 0
- Arginine and proline metabolism: 18, 0
- Nicotinate and nicotinamide metabolism: 17, 0
- Glutathione metabolism: 17, 0
- Galactose metabolism: 17, 0
- Pentose phosphate pathway: 17, 0
- Terpenoid backbone biosynthesis: 17, 0
- Lipopolysaccharide biosynthesis: 17, 0
- Aminoacyl-tRNA biosynthesis: 17, 0
- Glycerophospholipid metabolism: 14, 0
- One carbon pool by folate: 14, 0
- Pantothenate and CoA biosynthesis: 13, 0
- Glyoxylate and dicarboxylate metabolism: 13, 0
- Lysine biosynthesis: 13, 0
- Ubiquinone and other terpenoid-quinone biosynthesis: 13, 0
- Propanoate metabolism: 13, 0
- Phenylalanine, tyrosine and tryptophan biosynthesis: 12, 0
- Glycerolipid metabolism: 12, 0
- Fructose and mannose metabolism: 12, 0
- Pyruvate metabolism: 11, 0
- Phenylalanine metabolism: 11, 0
- Fatty Acid Degradation: 11, 0
- Folate biosynthesis: 11, 0
- Butanoate metabolism: 11, 0
- Drug metabolism - other enzymes: 11, 0
- Riboflavin metabolism: 10, 0
- Pentose and glucuronate interconversions: 9, 0
- Methane metabolism: 9, 0
- Thiamine metabolism: 9, 0
- Nitrogen metabolism: 8, 0
- Vitamin B6 metabolism: 8, 0
- Lysine degradation: 8, 0
- Histidine metabolism: 8, 0
- Peptidoglycan biosynthesis: 8, 0
- Streptomycin biosynthesis: 7, 0
- Tryptophan metabolism: 7, 0
- Cyanoamino acid metabolism: 7, 0
- Ascorbate and aldarate metabolism: 7, 0
- Selenocompound metabolism: 7, 0
- Benzoate degradation: 6, 0
- Valine, leucine and isoleucine degradation: 6, 0
- Chlorocyclohexane and chlorobenzene degradation: 6, 0
- Chloroalkane and chloroalkene degradation: 6, 0
- Sulfur metabolism: 5, 0
- Biotin metabolism: 5, 0
- Sphingolipid metabolism: 5, 0
- Aminobenzoate degradation: 5, 0
- Valine, leucine and isoleucine biosynthesis: 5, 0
- Taurine and hypotaurine metabolism: 4, 0
- D-Glutamine and D-glutamate metabolism: 4, 0
- Citrate cycle (TCA cycle): 4, 0
- Phosphonate and phosphinate metabolism: 4, 0
- Tyrosine metabolism: 4, 0
- Primary bile acid biosynthesis: 4, 0
- Synthesis and degradation of ketone bodies: 3, 0
- Inositol phosphate metabolism: 3, 0
- Styrene degradation: 3, 0
- Arachidonic acid metabolism: 3, 0
- alpha-Linolenic acid metabolism: 3, 0
- phytyl diphosphate biosynthesis: 3, 0
- C5-Branched dibasic acid metabolism: 2, 0
- Carbon fixation pathways in prokaryotes: 2, 0
- D-Alanine metabolism: 2, 0
- beta-Alanine metabolism: 2, 0
- Carbon fixation in photosynthetic organisms: 2, 0
- Penicillin and cephalosporin biosynthesis: 2, 0
- Phenylpropanoid biosynthesis: 2, 0
- Butirosin and neomycin biosynthesis: 2, 0
- Naphthalene degradation: 2, 0
- adenosylcobalamin biosynthesis II (aerobic): 2, 0
- Fluorobenzoate degradation: 2, 0
- Retinol metabolism: 2, 0
- (aminomethyl)phosphonate degradation: 1, 0
- superoxide radicals degradation: 1, 0
- glucose and glucose-1-phosphate degradation: 1, 0
- superpathway of chorismate metabolism: 1, 0
- glycerol degradation V: 1, 0
- choline-O-sulfate degradation: 1, 0
- Fatty acid elongation: 1, 0
- superpathway of (Kdo)2-lipid A biosynthesis: 1, 0
- succinoglycan biosynthesis: 1, 0
- 4-hydroxyphenylacetate degradation: 1, 0
- sedoheptulose bisphosphate bypass: 1, 0
- L-lysine biosynthesis I: 1, 0
- glycocholate metabolism (bacteria): 1, 0
- phenylmercury acetate degradation: 1, 0
- methylglyoxal degradation VI: 1, 0
- L-asparagine degradation III (mammalian): 1, 0
- arachidonate metabolites biosynthesis: 1, 0
- Steroid hormone biosynthesis: 1, 0
- 4-hydroxymandelate degradation: 1, 0
- D-Arginine and D-ornithine metabolism: 1, 0
- lactose degradation II: 1, 0
- galactitol degradation: 1, 0
- acetyl-CoA fermentation to butanoate II: 1, 0
- Limonene and pinene degradation: 1, 0
- Polyketide sugar unit biosynthesis: 1, 0
- Isoflavonoid biosynthesis: 1, 0
- Biosynthesis of ansamycins: 1, 0
- Biosynthesis of vancomycin group antibiotics: 1, 0
- Metabolism of xenobiotics by cytochrome P450: 1, 0
- colanic acid building blocks biosynthesis: 1, 0
- oxalate degradation II: 1, 0
- long-chain fatty acid activation: 1, 0
- N-Glycan biosynthesis: 1, 0
- Ether lipid metabolism: 1, 0
- UREA CYCLE: 1, 0
- Biosynthesis of unsaturated fatty acids: 1, 0
- Geraniol degradation: 1, 0
- heptadecane biosynthesis: 1, 0
- 9-decynoate biosynthesis: 1, 0
- superpathway of fatty acid biosynthesis II (plant): 1, 0
- superpathway of branched chain amino acid biosynthesis: 1, 0
- spermine and spermidine degradation I: 1, 0
- superpathway of phospholipid biosynthesis I (bacteria): 1, 0
- sulfide oxidation III (persulfide dioxygenase): 1, 0
- ketogluconate metabolism: 1, 0
- ATP biosynthesis: 1, 0
- L-leucine degradation I: 1, 0

Biomass reaction Biomass_Bacteria: 54.613 H2O + 59.98 ATP + 0.001787 NAD + 4.5e-05 NADH + 0.000335 NADPH + 0.000112 NADP + 0.000168 CoA + 0.01128 NH3 + 0.000223 FAD + 0.000223 Pyridoxal phosphate + 0.000223 S-Adenosyl-L-methionine + 0.000279 Acetyl-CoA + 0.2557 L-Glutamate + 0.000223 Heme + 0.003008 Mn2+ + 0.5953 Glycine + 0.003008 Zn2+ + 0.4991 L-Alanine + 0.2091 GTP + 0.3334 L-Lysine + 0.2342 L-Aspartate + 0.000223 GSH + 0.00376 Sulfate + 0.2874 L-Arginine + 0.1298 CTP + 0.2557 L-Glutamine + 0.2097 L-Serine + 0.000223 TPP + 0.003008 Cu2+ + 0.1493 L-Methionine + 0.1401 UTP + 0.004512 Ca2+ + 0.05523 L-Tryptophan + 0.18 L-Phenylalanine + 0.134 L-Tyrosine + 3.1e-05 Malonyl-CoA + 9.8e-05 Succinyl-CoA + 0.08899 L-Cysteine + 0.000223 Tetrahydrofolate + 0.004512 Cl- + 0.4378 L-Leucine + 0.02481 dATP + 0.03327 Putrescine + 0.0921 L-Histidine + 0.000223 5-10-Methylenetetrahydrofolate + 0.2148 L-Proline + 0.2342 L-Asparagine + 0.003008 Co2+ + 0.4119 L-Valine + 0.2465 L-Threonine + 0.000223 10-Formyltetrahydrofolate + 0.000223 Chorismate + 0.000223 Riboflavin + 0.02561 dGTP + 0.007519 Mg + 0.006744 Spermidine + 0.2823 L-Isoleucine + 0.000223 5-Methyltetrahydrofolate + 0.02561 dCTP + 0.02481 TTP + 0.000223 Siroheme + 5.5e-05 Bactoprenyl diphosphate + 0.006767 Fe2+ + 0.006767 fe3 + 0.001345 two linked disacharide tripeptide murein units (uncrosslinked, middle of chain) + 0.000605 two disacharide linked murein units, tripeptide crosslinked tetrapeptide (A2pm->D-ala) (middle of chain) + 0.005381 two linked disacharide tetrapeptide murein units (uncrosslinked, middle of chain) + 0.005448 two disacharide linked murein units, tetrapeptide corsslinked tetrapeptide (A2pm->D-ala) (middle of chain) + 0.000673 three disacharide linked murein units (tetrapeptide crosslinked tetrapeptide (A2pm->D-ala) & tetrapeptide corsslinked tetrapeptide (A2pm->D-ala)) (middle of chain) => 59.81 ADP + 58.8062 Phosphate + 0.7498 PPi + 59.81 H+ + Biomass